# Ether lipid metabolism - Klebsiella pneumoniae 32192
KEGG pathway kpne00565
Organism: Klebsiella pneumoniae 32192 (Prokaryotes > Bacteria > Enterobacteria > Klebsiella)
Projected from a reference pathway through KEGG orthologs, so not all of it need apply to this organism.
Class: Metabolism > Lipid metabolism

[Reactions]
- O-1-Alk-1-enyl-2-acyl-sn-glycero-3-phosphoethanolamine => 1-(1-Alkenyl)-sn-glycero-3-phosphoethanolamine. O-1-Alk-1-enyl-2-acyl-sn-glycero-3-phosphoethanolamine + H2O <=> 1-(1-Alkenyl)-sn-glycero-3-phosphoethanolamine + Carboxylate (R07379, EC 3.1.1.4). Catalysed by phospholipase A1/A2: KU54_026045.
- 1-Radyl-2-acyl-sn-glycero-3-phosphocholine => 1-Organyl-2-lyso-sn-glycero-3-phosphocholine. 1-Radyl-2-acyl-sn-glycero-3-phosphocholine + H2O <=> 1-Organyl-2-lyso-sn-glycero-3-phosphocholine + Carboxylate (R07387, EC 3.1.1.4). Catalysed by phospholipase A1/A2: KU54_026045.
